# Cardiolipin Biosynthesis CL(i-13:0/a-15:0/17:0/i-21:0) (SMP0416850)

Organism: Mus musculus
Category: Metabolite Pathway / Metabolic

## Summary
Cardiolipin (CL) is an important component of the inner mitochondrial membrane where it constitutes about 20% of the total lipid composition. It is essential for the optimal function of numerous enzymes that are involved in mitochondrial energy metabolism (Wikipedia). Cardiolipin biosynthesis occurs mainly in the mitochondria, but there also exists an alternative synthesis route for CDP-diacylglycerol that takes place in the endoplasmic reticulum. This second route may supplement this pathway. All membrane-localized enzymes are coloured dark green in the image. First, dihydroxyacetone phosphate (or glycerone phosphate) from glycolysis is used by the cytosolic enzyme glycerol-3-phosphate dehydrogenase [NAD(+)] to synthesize sn-glycerol 3-phosphate. Second, the mitochondrial outer membrane enzyme glycerol-3-phosphate acyltransferase esterifies an acyl-group to the sn-1 position of sn-glycerol 3-phosphate to form 1-acyl-sn-glycerol 3-phosphate (lysophosphatidic acid or LPA). Third, the enzyme 1-acyl-sn-glycerol-3-phosphate acyltransferase converts LPA into phosphatidic acid (PA or 1,2-diacyl-sn-glycerol 3-phosphate) by esterifying an acyl-group to the sn-2 position of the glycerol backbone. PA is then transferred to the inner mitochondrial membrane to continue cardiolipin synthesis. Fourth, magnesium-dependent phosphatidate cytidylyltransferase catalyzes the conversion of PA into CDP-diacylglycerol. Fifth, CDP-diacylglycerol--glycerol-3-phosphate 3-phosphatidyltransferase synthesizes phosphatidylglycerophosphate (PGP). Sixth, phosphatidylglycerophosphatase and protein-tyrosine phosphatase dephosphorylates PGP to form phosphatidylglycerol (PG). Last, cardiolipin synthase catalyzes the synthesis of cardiolipin by transferring a phosphatidyl group from a second CDP-diacylglycerol to PG. It requires a divalent metal cation cofactor.

## Proteins
Glycerol-3-phosphate dehydrogenase [NAD(+)], cytoplasmic (Gpd1, P13707); Glycerol-3-phosphate dehydrogenase [NAD(+)], cytoplasmic (Gpd1, Q5DTS5); 1-Acyl-sn-glycerol-3-phosphate acyltransferase epsilon (Agpat5, Q9D1E8); 1-acyl-sn-glycerol-3-phosphate acyltransferase epsilon (Agpat5, Q8CGN6); Phosphatidate cytidylyltransferase 2 (Cds2, Q99L43); Phosphatidate cytidylyltransferase 2 (Cds2, Q6NSU1); CDP-diacylglycerol--glycerol-3-phosphate 3-phosphatidyltransferase, mitochondrial (Pgs1, Q8BHF7); CDP-diacylglycerol--glycerol-3-phosphate 3-phosphatidyltransferase, mitochondrial (Pgs1, Q8R4R7); Phosphatidylglycerophosphatase and protein-tyrosine phosphatase 1 (Ptpmt1, Q66GT5); Phosphatidylglycerophosphatase and protein-tyrosine phosphatase 1 (Ptpmt1, Q9D622); Glycerol-3-phosphate acyltransferase; Cardiolipin synthase

## Genes in the diagram
Gpam, Crls1

## Metabolites
Anteisopentadecanoyl-CoA; CDP-DG(i-13:0/a-15:0); Coenzyme A; Cytidine monophosphate; Cytidine triphosphate; Dihydroxyacetone phosphate; Glycerol 3-phosphate; Hydrogen Ion; Isotridecanoyl-CoA; LysoPA(i-13:0/0:0); NAD; NADH; PA(i-13:0/a-15:0); PG(16:0/16:0); PGP(i-13:0/a-15:0); Phosphate; Pyrophosphate; Water

## Reactions among these elements
1. Dihydroxyacetone phosphate + NADH => Glycerol 3-phosphate + NAD; catalyst: Glycerol-3-phosphate dehydrogenase [NAD(+)], cytoplasmic (Gpd1)
2. Isotridecanoyl-CoA + Glycerol 3-phosphate => Coenzyme A + LysoPA(i-13:0/0:0); catalyst: Glycerol-3-phosphate acyltransferase
3. LysoPA(i-13:0/0:0) + Anteisopentadecanoyl-CoA => PA(i-13:0/a-15:0) + Coenzyme A; catalyst: 1-Acyl-sn-glycerol-3-phosphate acyltransferase epsilon
4. Cytidine triphosphate + PA(i-13:0/a-15:0) => Pyrophosphate + CDP-DG(i-13:0/a-15:0); catalyst: Phosphatidate cytidylyltransferase 2
5. CDP-DG(i-13:0/a-15:0) + Glycerol 3-phosphate => PGP(i-13:0/a-15:0) + Cytidine monophosphate; catalyst: CDP-diacylglycerol--glycerol-3-phosphate 3-phosphatidyltransferase, mitochondrial

## References
PMID 3027100, PMID 3755721, PMID 3015943, PMID 1721057, PMID 16682971, PMID 16141072